Cholesterol metabolism in an organism or community that the file does not name
Subsystem of zebraGEM2_model (sysbiolux/IDARE-QuickStart), a genome-scale metabolic model of an organism or community that the file does not name. It holds 11 reactions and 10 genes.
The model file names no subsystems; reactions are grouped by the subsystem or pathway that their identifiers have in BiGG, VMH, KEGG or MetaCyc, so a group may be only a fragment of its pathway.

1. (S)-3-hydroxy-3-methylglutaryl-CoA acetoacetate-lyase (acetyl-CoA-forming) [mitochondria], EC 4.1.3.4
   Hydroxymethylglutaryl CoA C27H39N7O20P3S -> Acetoacetate + Acetyl-CoA  (mitochondrial matrix)
   Genes: hmgcl

2. Cholesterol:NADP+ delta7-oxidoreductase [endoplasmic reticulum membrane], EC 1.3.1.21
   Cholesta-5,7-dien-3beta-ol [endoplasmic reticulum lumen] + H+ [endoplasmic reticulum lumen] + NADPH [endoplasmic reticulum lumen] -> Chsterol c [endoplasmic reticulum membrane] + NADP+ [endoplasmic reticulum lumen]
   Genes: dhcr7

3. cholesterol:NADP+ Delta24-oxidoreductase [endoplasmic reticulum membrane], EC 1.3.1.72
   Chsterol c [endoplasmic reticulum membrane] + NADP+ [cytoplasm] <-> Dsmsterol r [cytoplasm] + H+ [cytoplasm] + NADPH [cytoplasm]
   Genes: dhcr24

4. acetyl-CoA:acetoacetyl-CoA C-acetyltransferase (thioester-hydrolysing, carboxymethyl-forming) [cytosol], EC 2.3.3.10
   Acetoacetyl-CoA + Acetyl-CoA + H2O -> CoA + Hydroxymethylglutaryl CoA C27H39N7O20P3S  (cytoplasm)
   Genes: hmgcs1

5. trans,trans-Farnesyl-diphosphate:isopentenyl-diphosphate farnesyltranstransferase [cytosol], EC 2.5.1.29
   Farnesyl diphosphate [membrane] + Isopentenyl diphosphate [cytoplasm] -> Geranylgeranyl diphosphate C20H33O7P2 [cytoplasm] + Diphosphate [cytoplasm]
   Genes: ggps1

6. 5alpha-Cholest-7-en-3beta-ol delta7-delta8-isomerase [endoplasmic reticulum membrane], EC 5.3.3.5
   Lthstrl r -> Zymstnl r  (membrane)
   Genes: ebp

7. squalene synthase [endoplasmic reticulum membrane], EC 2.5.1.21
   2 Farnesyl diphosphate [membrane] + H+ [cytoplasm] + NADPH [cytoplasm] -> NADP+ [cytoplasm] + 2 Diphosphate [cytoplasm] + Squalene C30H50 [membrane]
   Genes: fdft1

8. Squalene,hydrogen-donor:oxygen oxidoreductase (2,3-epoxidizing) [endoplasmic reticulum membrane]
   H+ [cytoplasm] + NADPH [cytoplasm] + O2 [cytoplasm] + Squalene C30H50 [membrane] -> (S)-2,3-Epoxysqualene [membrane] + H2O [cytoplasm] + NADP+ [cytoplasm]
   Genes: sqlea

9. C-4 methyl sterol oxidase [endoplasmic reticulum membrane]
   4 Methylzymosterol intermediate 2 C28H44O [membrane] + NADP+ [endoplasmic reticulum lumen] + O2 [endoplasmic reticulum lumen] -> zymosterol intermediate 2 [endoplasmic reticulum lumen] + CO2 [endoplasmic reticulum lumen] + NADPH [endoplasmic reticulum lumen] + H+ [endoplasmic reticulum lumen]
   Genes: nsdhl

10. C-3 sterol keto reductase (zymosterol) [endoplasmic reticulum membrane]
   H+ [endoplasmic reticulum lumen] + NADPH [endoplasmic reticulum lumen] + zymosterol intermediate 2 [endoplasmic reticulum lumen] -> NADP+ [endoplasmic reticulum lumen] + Zymosterol C27H44O [membrane]
   Genes: hsd17b4

11. delta8,24-Cholestadien-3beta-ol delta7-delta8-isomerase [endoplasmic reticulum membrane], EC 5.3.3.5
   Zymosterol C27H44O -> Chlstol r  (membrane)
   Genes: ebp

Genes: hmgcl, dhcr7, dhcr24, hmgcs1, ggps1, sqlea, ebp, fdft1, nsdhl, hsd17b4